One subsystem of SRR9206200.asm1 (Gibbons-Lab/2021_microbiome_course_data), a genome-scale metabolic model of an organism or community that the file does not name: 5 reactions and 6 genes.
The model file names no subsystems; reactions are grouped by the subsystem or pathway that their identifiers have in BiGG, VMH, KEGG or MetaCyc, so a group may be only a fragment of its pathway.

- Crotonoyl-CoA + H+ + NADH -> Butanoyl-CoA + NAD+ in the cytosol. Acyl-CoA dehydrogenase (butanoyl-CoA) (EC 1.3.1.44, 1.3.1.9, 1.3.99.2), encoded by k141_42_154.
- H+ + Trans-Hex-2-enoyl-CoA + NADH <-> Hexanoyl-CoA (n-C6:0CoA) + NAD+ in the cytosol. Acyl-CoA dehydrogenase (hexanoyl-CoA) (EC 1.3.1.44), encoded by k141_42_154.
- NAD+ + Octanoyl-CoA (n-C8:0CoA) <-> H+ + NADH + Trans-Oct-2-enoyl-CoA in the cytosol. Acyl-CoA dehydrogenase (octanoyl-CoA) (EC 1.3.99.3), encoded by k141_42_154.
- ATP + CoA + Tetradecanoate (n-C14:0) -> AMP + Diphosphate + Tetradecanoyl-CoA (n-C14:0CoA) in the cytosol. Fatty acid  CoA ligase  tetradecanoate, encoded by k141_17_74 or k141_44_121 or k141_51_32 or k141_55_53 or k141_66_73.
- NAD+ + Tetradecanoyl-CoA (n-C14:0CoA) <-> H+ + NADH + Trans-Tetradec-2-enoyl-CoA in the cytosol. Acyl-CoA dehydrogenase (tetradecanoyl-CoA) (EC 1.3.99.3), encoded by k141_42_154.

Subsystem: Fatty Acid Degradation